8-amino-7-oxononanoate biosynthesis I in Bacteroides ovatus
Subsystem of Generated by homology with MetaCyc database (JunGeng/Microbiota-D3), a genome-scale metabolic model of Bacteroides ovatus. It holds 4 reactions and 3 genes.

1. 3-oxo-pimeloyl-[acp] methyl ester synthase, EC 2.3.1.179, 2.3.1.41
   Glutaryl-ACP-methyl-esters + Malonyl-acyl-carrierprotein- + H+ => 3-Ketopimeloyl-ACP-methyl-esters + Acyl carrier protein + CO2  (system)
   Genes: Bovatus_RS19945 [WP_004297296.1]

2. 3-oxo-pimeloyl-[acp] methyl ester reductase, EC 1.1.1.100
   3-Ketopimeloyl-ACP-methyl-esters + NADPH + H+ => 3-hydroxypimeloyl-ACP-methyl-esters + NADP+  (system)
   Genes: fabG [WP_004297297.1] or fabG [WP_004299904.1]

3. 3-oxo-glutaryl-[acp] methyl ester reductase, EC 1.1.1.100
   3-Ketoglutaryl-ACP-methyl-ester + NADPH + H+ => 3-Hydroxyglutaryl-ACP-methyl-ester + NADP+  (system)
   Genes: fabG [WP_004297297.1] or fabG [WP_004299904.1]

4. pimeloyl-[acp] methyl ester esterase;pimeloyl-[acyl-carrier protein] methyl ester esterase;pimelyl-[acyl-carrier protein] methyl ester esterase, EC 3.1.1.85
   O-[S-(6-methoxycarbonylhexanoyl)pantetheine-4'-phosphoryl]-L-serine(1-) residue + H2O => methanol + H+ + 7-Hydroxy-7-oxoheptanoyl-[acyl-carrier protein]  (system)
   Genes: Bovatus_RS07285 [WP_004297134.1]